# Biosynthesis of cofactors - Cylindrospermopsis raciborskii (part 2 of 2)
KEGG pathway crk01240
Organism: Cylindrospermopsis raciborskii (Prokaryotes > Bacteria > Cyanobacteriota > Cylindrospermopsis)
Derived from the reference map by orthology, which does not show that the pathway is active here.

## Cobalamin biosynthesis, cobyrinate a,c-diamide => cobalamin (module M00122, partly present)
1. Cob(II)yrinate a,c diamide => Adenosyl cobyrinate a,c diamide. 2 ATP + 2 Cob(II)yrinate a,c diamide + [Reduced NADPH---hemoprotein reductase] <=> 2 Triphosphate + 2 Adenosyl cobyrinate a,c diamide + [Oxidized NADPH---hemoprotein reductase] (R12184, EC 2.5.1.17). Catalysed by cob(I)alamin adenosyltransferase: L3I90_13995; cob(I)alamin adenosyltransferase: L3I90_02235, cobO (L3I90_14835).
2. Adenosyl cobyrinate a,c diamide => Adenosyl cobyrinate hexaamide. Adenosyl cobyrinate a,c diamide + 4 L-Glutamine + 4 ATP + 4 H2O <=> Adenosyl cobyrinate hexaamide + 4 L-Glutamate + 4 Orthophosphate + 4 ADP (R05225, EC 6.3.5.10). Catalysed by adenosylcobyric acid synthase: cobQ (L3I90_03825).
3. Adenosyl cobyrinate hexaamide => Adenosyl cobinamide. ATP + Adenosyl cobyrinate hexaamide + (R)-1-Aminopropan-2-ol <=> ADP + Orthophosphate + Adenosyl cobinamide (R07302, EC 6.3.1.10). Catalysed by adenosylcobinamide-phosphate synthase: cbiB (L3I90_12675).
4. Adenosyl cobinamide => Adenosyl cobinamide phosphate. Adenosyl cobinamide + ATP <=> Adenosyl cobinamide phosphate + ADP (R05221, EC 2.7.1.156). Catalysed by adenosylcobinamide kinase / adenosylcobinamide-phosphate guanylyltransferase: cobU (L3I90_12830). Alternatively: Adenosyl cobinamide + GTP <=> Adenosyl cobinamide phosphate + GDP (R06558, EC 2.7.1.156). Catalysed by adenosylcobinamide kinase / adenosylcobinamide-phosphate guanylyltransferase: cobU.
* Alternative to steps 3-4: Adenosyl cobyrinate hexaamide => Adenosyl cobinamide phosphate. Adenosyl cobyrinate hexaamide + D-1-Aminopropan-2-ol O-phosphate + ATP <=> Adenosyl cobinamide phosphate + ADP + Orthophosphate (R06529, EC 6.3.1.10). Catalysed by adenosylcobinamide-phosphate synthase: cbiB.
5. Adenosyl cobinamide phosphate => Adenosine-GDP-cobinamide. Adenosyl cobinamide phosphate + GTP <=> Adenosine-GDP-cobinamide + Diphosphate (R05222, EC 2.7.7.62). Catalysed by adenosylcobinamide kinase / adenosylcobinamide-phosphate guanylyltransferase: cobU.
6. New starting compound: Dimethylbenzimidazole => N1-(5-Phospho-alpha-D-ribosyl)-5,6-dimethylbenzimidazole. Reaction R04148. No gene is listed for this step.
7. N1-(5-Phospho-alpha-D-ribosyl)-5,6-dimethylbenzimidazole => alpha-Ribazole. Reaction R04594. No gene is listed for this step.
8. Adenosine-GDP-cobinamide + alpha-Ribazole => Cobamide coenzyme. Cobamide coenzyme + GMP <=> Adenosine-GDP-cobinamide + alpha-Ribazole (R05223, EC 2.7.8.26). Catalysed by adenosylcobinamide-GDP ribazoletransferase: cobS (L3I90_00440).

## Pimeloyl-ACP biosynthesis, BioC-BioH pathway, malonyl-ACP => pimeloyl-ACP (module M00572, partly present)
1. Malonyl-[acyl-carrier protein] => Malonyl-[acp] methyl ester. Reaction R09543. No gene is listed for this step.
2. Malonyl-[acp] methyl ester => 3-Ketoglutaryl-[acp] methyl ester. Malonyl-[acp] methyl ester + Malonyl-[acyl-carrier protein] <=> 3-Ketoglutaryl-[acp] methyl ester + CO2 + Acyl-carrier protein (R10115, EC 2.3.1.179). Catalysed by 3-oxoacyl-[acyl-carrier-protein] synthase II: fabF (L3I90_09415), L3I90_13615.
3. 3-Ketoglutaryl-[acp] methyl ester => 3-Hydroxyglutaryl-[acp] methyl ester. 3-Ketoglutaryl-[acp] methyl ester + NADPH + H+ <=> 3-Hydroxyglutaryl-[acp] methyl ester + NADP+ (R10116, EC 1.1.1.100). Catalysed by 3-oxoacyl-[acyl-carrier protein] reductase: fabG (L3I90_06775), L3I90_08795.
4. 3-Hydroxyglutaryl-[acp] methyl ester => Enoylglutaryl-[acp] methyl ester. 3-Hydroxyglutaryl-[acp] methyl ester <=> Enoylglutaryl-[acp] methyl ester + H2O (R10117, EC 4.2.1.59). Catalysed by 3-hydroxyacyl-[acyl-carrier-protein] dehydratase: fabZ (L3I90_02500).
5. Enoylglutaryl-[acp] methyl ester => Glutaryl-[acp] methyl ester. Enoylglutaryl-[acp] methyl ester + NADPH + H+ <=> Glutaryl-[acp] methyl ester + NADP+ (R10118, EC 1.3.1.10). Catalysed by enoyl-[acyl-carrier protein] reductase I: fabI (L3I90_07280).
6. Glutaryl-[acp] methyl ester => 3-Ketopimeloyl-[acp] methyl ester. Glutaryl-[acp] methyl ester + Malonyl-[acyl-carrier protein] <=> 3-Ketopimeloyl-[acp] methyl ester + CO2 + Acyl-carrier protein (R10119, EC 2.3.1.179). Catalysed by 3-oxoacyl-[acyl-carrier-protein] synthase II: fabF, L3I90_13615.
7. 3-Ketopimeloyl-[acp] methyl ester => 3-Hydroxypimeloyl-[acp] methyl ester. 3-Ketopimeloyl-[acp] methyl ester + NADPH + H+ <=> 3-Hydroxypimeloyl-[acp] methyl ester + NADP+ (R10120, EC 1.1.1.100). Catalysed by 3-oxoacyl-[acyl-carrier protein] reductase: fabG, L3I90_08795.
8. 3-Hydroxypimeloyl-[acp] methyl ester => Enoylpimeloyl-[acp] methyl ester. 3-Hydroxypimeloyl-[acp] methyl ester <=> Enoylpimeloyl-[acp] methyl ester + H2O (R10121, EC 4.2.1.59). Catalysed by 3-hydroxyacyl-[acyl-carrier-protein] dehydratase: fabZ.
9. Enoylpimeloyl-[acp] methyl ester => Pimeloyl-[acyl-carrier protein] methyl ester. Enoylpimeloyl-[acp] methyl ester + NADPH + H+ <=> Pimeloyl-[acyl-carrier protein] methyl ester + NADP+ (R10122, EC 1.3.1.10). Catalysed by enoyl-[acyl-carrier protein] reductase I: fabI.
10. Pimeloyl-[acyl-carrier protein] methyl ester => Pimeloyl-[acyl-carrier protein]. Reaction R09725. No gene is listed for this step.

## De novo pyrimidine biosynthesis, glutamine (+ PRPP) => UMP (module M00051, partly present)
1. L-Glutamine => Carbamoyl phosphate. 2 ATP + L-Glutamine + HCO3- + H2O <=> 2 ADP + Orthophosphate + L-Glutamate + Carbamoyl phosphate (R00575, EC 6.3.5.5). Catalysed by carbamoyl-phosphate synthase large subunit: carB (L3I90_14890); carbamoyl-phosphate synthase small subunit: carA (L3I90_04820).
2. Carbamoyl phosphate => N-Carbamoyl-L-aspartate. Carbamoyl phosphate + L-Aspartate <=> Orthophosphate + N-Carbamoyl-L-aspartate (R01397, EC 2.1.3.2). Catalysed by aspartate carbamoyltransferase catalytic subunit: L3I90_13365.
3. N-Carbamoyl-L-aspartate => (S)-Dihydroorotate. (S)-Dihydroorotate + H2O <=> N-Carbamoyl-L-aspartate (R01993, EC 3.5.2.3). Catalysed by dihydroorotase: L3I90_12080, L3I90_12485.
4. (S)-Dihydroorotate => Orotate. (S)-Dihydroorotate + Fumarate <=> Orotate + Succinate (R01867, EC 1.3.98.1). Catalysed by dihydroorotate dehydrogenase (fumarate): L3I90_15325. Alternatively: (S)-Dihydroorotate + Quinone <=> Orotate + Hydroquinone (R01868, EC 1.3.5.2). Catalysed by dihydroorotate dehydrogenase: L3I90_02745.
5. Orotate + 5-Phospho-alpha-D-ribose 1-diphosphate => Orotidine 5'-phosphate. Orotidine 5'-phosphate + Diphosphate <=> Orotate + 5-Phospho-alpha-D-ribose 1-diphosphate (R01870, EC 2.4.2.10). Catalysed by orotate phosphoribosyltransferase: pyrE (L3I90_10915); uridine monophosphate synthetase: L3I90_01445.
6. Orotidine 5'-phosphate => UMP. Orotidine 5'-phosphate <=> UMP + CO2 (R00965, EC 4.1.1.23). Catalysed by orotidine-5'-phosphate decarboxylase: pyrF (L3I90_06830); uridine monophosphate synthetase: L3I90_01445.

## C1-unit interconversion, prokaryotes (module M00140, partly present)
1. Tetrahydrofolate => 5,10-Methylenetetrahydrofolate. 5,10-Methylenetetrahydrofolate + Glycine + H2O <=> Tetrahydrofolate + L-Serine (R00945, EC 2.1.2.1). Catalysed by glycine hydroxymethyltransferase: L3I90_06395.
2. 5,10-Methylenetetrahydrofolate <=> 5,10-Methenyltetrahydrofolate. 5,10-Methylenetetrahydrofolate + NADP+ <=> 5,10-Methenyltetrahydrofolate + NADPH (R01220, EC 1.5.1.5). Catalysed by methylenetetrahydrofolate dehydrogenase (NADP+) / methenyltetrahydrofolate cyclohydrolase: folD (L3I90_04445).
3. 5,10-Methenyltetrahydrofolate <=> 10-Formyltetrahydrofolate. 5,10-Methenyltetrahydrofolate + H2O <=> 10-Formyltetrahydrofolate + H+ (R01655, EC 3.5.4.9). Catalysed by methylenetetrahydrofolate dehydrogenase (NADP+) / methenyltetrahydrofolate cyclohydrolase: folD.
4. 10-Formyltetrahydrofolate => Tetrahydrofolate. Reaction R00943. No gene is listed for this step.

## Pantothenate biosynthesis, valine/L-aspartate => pantothenate (module M00119, partly present)
1. L-Valine <=> 3-Methyl-2-oxobutanoic acid. Reaction R01214. No gene is listed for this step.
2. 3-Methyl-2-oxobutanoic acid => 2-Dehydropantoate. 5,10-Methylenetetrahydrofolate + 3-Methyl-2-oxobutanoic acid + H2O <=> Tetrahydrofolate + 2-Dehydropantoate (R01226, EC 2.1.2.11). Catalysed by 3-methyl-2-oxobutanoate hydroxymethyltransferase: panB (L3I90_07750).
3. 2-Dehydropantoate => (R)-Pantoate. Reaction R02472. No gene is listed for this step.
4. New starting compound: L-Aspartate => beta-Alanine. L-Aspartate <=> beta-Alanine + CO2 (R00489, EC 4.1.1.11). Catalysed by aspartate 1-decarboxylase: L3I90_10410.
5. (R)-Pantoate + beta-Alanine => Pantothenate. ATP + (R)-Pantoate + beta-Alanine <=> AMP + Diphosphate + Pantothenate (R02473, EC 6.3.2.1). Catalysed by pantoate ligase / CMP/dCMP kinase: L3I90_15115.

## Thiamine biosynthesis, archaea, AIR (+ NAD+) => TMP/TPP (module M00896, partly present)
1. Glycine + NAD+ => ADP-5-ethyl-4-methylthiazole-2-carboxylate. Reaction R12026. No gene is listed for this step.
2. ADP-5-ethyl-4-methylthiazole-2-carboxylate => 2-(2-Carboxy-4-methylthiazol-5-yl)ethyl phosphate. Reaction R10711. No gene is listed for this step.
3. New starting compound: Aminoimidazole ribotide => 4-Amino-2-methyl-5-(phosphooxymethyl)pyrimidine. Aminoimidazole ribotide + S-Adenosyl-L-methionine <=> 4-Amino-2-methyl-5-(phosphooxymethyl)pyrimidine + 5'-Deoxyadenosine + L-Methionine + Formate + CO (R03472, EC 4.1.99.17). Catalysed by phosphomethylpyrimidine synthase: thiC (L3I90_15945).
4. 4-Amino-2-methyl-5-(phosphooxymethyl)pyrimidine => 4-Amino-5-hydroxymethyl-2-methylpyrimidine diphosphate. Reaction R04509. No gene is listed for this step.
5. 4-Amino-5-hydroxymethyl-2-methylpyrimidine diphosphate + 2-(2-Carboxy-4-methylthiazol-5-yl)ethyl phosphate => Thiamin monophosphate. 4-Amino-5-hydroxymethyl-2-methylpyrimidine diphosphate + 2-(2-Carboxy-4-methylthiazol-5-yl)ethyl phosphate <=> Thiamin monophosphate + Diphosphate + CO2 (R10712, EC 2.5.1.3). Catalysed by thiamine-phosphate pyrophosphorylase: L3I90_09980.
6. Thiamin monophosphate => Thiamin diphosphate. ATP + Thiamin monophosphate <=> ADP + Thiamin diphosphate (R00617, EC 2.7.4.16). Catalysed by thiamine-monophosphate kinase: L3I90_07910.

## Further reactions
* 1-Deoxy-D-xylulose 5-phosphate + Iminoglycine + Thiocarboxy-[sulfur-carrier protein] => 2-[(2R,5Z)-2-Carboxy-4-methylthiazol-5(2H)-ylidene]ethyl phosphate. 1-Deoxy-D-xylulose 5-phosphate + Iminoglycine + Thiocarboxy-[sulfur-carrier protein] <=> 2-[(2R,5Z)-2-Carboxy-4-methylthiazol-5(2H)-ylidene]ethyl phosphate + Sulfur-carrier protein + 2 H2O (R10247, EC 2.8.1.10). Catalysed by thiazole synthase: thiO (L3I90_08070).
* Chorismate <=> 4-Hydroxybenzoate. 4-Hydroxybenzoate + Pyruvate <=> Chorismate (R01302, EC 4.1.3.40). Catalysed by chorismate lyase: L3I90_02460.
* 4-Hydroxybenzoate + all-trans-Polyprenyl diphosphate => 4-Hydroxy-3-polyprenylbenzoate. all-trans-Polyprenyl diphosphate + 4-Hydroxybenzoate <=> 4-Hydroxy-3-polyprenylbenzoate + Diphosphate (R05000, EC 2.5.1.39). Catalysed by 4-hydroxybenzoate polyprenyltransferase: L3I90_12965.
* 4-Hydroxy-3-polyprenylbenzoate => 2-Polyprenylphenol. 2-Polyprenylphenol + CO2 <=> 4-Hydroxy-3-polyprenylbenzoate (R04985, EC 4.1.1.98). Catalysed by 4-hydroxy-3-polyprenylbenzoate decarboxylase: L3I90_01265; flavin prenyltransferase: L3I90_14685.
* 2-Polyprenyl-6-methoxyphenol => 2-Methoxy-6-all-trans-polyprenyl-1,4-benzoquinol. 2-Polyprenyl-6-methoxyphenol + Oxygen <=> 2-Methoxy-6-all-trans-polyprenyl-1,4-benzoquinol + H2O (R12658, EC 1.14.13.-). Catalysed by 2-octaprenyl-6-methoxyphenol hydroxylase: L3I90_10470.
* Coproporphyrin III => Fe-coproporphyrin III. Fe-coproporphyrin III + 2 H+ <=> Coproporphyrin III + Fe2+ (R11329, EC 4.99.1.9). Catalysed by protoporphyrin/coproporphyrin ferrochelatase: L3I90_03960, hemH.
* D-Fructose 6-phosphate => D-Mannose 6-phosphate. D-Mannose 6-phosphate <=> D-Fructose 6-phosphate (R00772, EC 5.3.1.8). Catalysed by mannose-6-phosphate isomerase: L3I90_16425.
* D-Mannose 1-phosphate => GDP-mannose. GTP + D-Mannose 1-phosphate <=> Diphosphate + GDP-mannose (R00885, EC 2.7.7.13). Catalysed by mannose-1-phosphate guanylyltransferase: L3I90_03515.
* 7,8-Dihydroneopterin => 6-(Hydroxymethyl)-7,8-dihydropterin. 7,8-Dihydroneopterin <=> Glycolaldehyde + 6-(Hydroxymethyl)-7,8-dihydropterin (R03504, EC 4.1.2.25). Catalysed by 7,8-dihydroneopterin aldolase/epimerase/oxygenase: folB (L3I90_01845).
* 6-(Hydroxymethyl)-7,8-dihydropterin => Dihydropteroate. 6-(Hydroxymethyl)-7,8-dihydropterin + 4-Aminobenzoate <=> Dihydropteroate + H2O (R03066, EC 2.5.1.15). Catalysed by dihydropteroate synthase: folP (L3I90_07325).
* 6-Hydroxymethyl-7,8-dihydropterin diphosphate => Dihydropteroate. 6-Hydroxymethyl-7,8-dihydropterin diphosphate + 4-Aminobenzoate <=> Diphosphate + Dihydropteroate (R03067, EC 2.5.1.15). Catalysed by dihydropteroate synthase: folP.
* Dihydropteroate => Dihydrofolate. ATP + Dihydropteroate + L-Glutamate <=> ADP + Orthophosphate + Dihydrofolate (R02237, EC 6.3.2.12, 6.3.2.17). Catalysed by dihydrofolate synthase / folylpolyglutamate synthase: L3I90_14390.
* UDP-glucose => UDP-glucuronate. UDP-glucose + H2O + 2 NAD+ <=> UDP-glucuronate + 2 NADH + 2 H+ (R00286, EC 1.1.1.22). Catalysed by UDPglucose 6-dehydrogenase: L3I90_02975.
* 3-Amino-2-oxopropyl phosphate => Pyridoxine phosphate. 3-Amino-2-oxopropyl phosphate + 1-Deoxy-D-xylulose 5-phosphate <=> Pyridoxine phosphate + Orthophosphate + 2 H2O (R05838, EC 2.6.99.2). Catalysed by pyridoxine 5-phosphate synthase: L3I90_04415.
* Pyridoxine phosphate => Pyridoxal phosphate. Pyridoxine phosphate + Oxygen <=> Hydrogen peroxide + Pyridoxal phosphate (R00278, EC 1.4.3.5). Catalysed by pyridoxamine 5'-phosphate oxidase: pdxH (L3I90_03500).
* 5-Amino-6-(1-D-ribitylamino)uracil => 5-Amino-5-(4-hydroxybenzyl)-6-(D-ribitylimino)-5,6-dihydrouracil. 5-Amino-6-(1-D-ribitylamino)uracil + L-Tyrosine + S-Adenosyl-L-methionine <=> 5-Amino-5-(4-hydroxybenzyl)-6-(D-ribitylimino)-5,6-dihydrouracil + Iminoglycine + L-Methionine + 5'-Deoxyadenosine (R12161, EC 2.5.1.147). Catalysed by 5-amino-6-(D-ribitylamino)uracil---L-tyrosine 4-hydroxyphenyl transferase: cofH (L3I90_11785).
* 5-Amino-5-(4-hydroxybenzyl)-6-(D-ribitylimino)-5,6-dihydrouracil => 7,8-Didemethyl-8-hydroxy-5-deazariboflavin. 5-Amino-5-(4-hydroxybenzyl)-6-(D-ribitylimino)-5,6-dihydrouracil + S-Adenosyl-L-methionine <=> 7,8-Didemethyl-8-hydroxy-5-deazariboflavin + Ammonia + L-Methionine + 5'-Deoxyadenosine (R12162, EC 4.3.1.32). Catalysed by 7,8-didemethyl-8-hydroxy-5-deazariboflavin synthase: cofG (L3I90_14450).
* 7,8-Diaminononanoate => Dethiobiotin. ATP + 7,8-Diaminononanoate + CO2 <=> ADP + Orthophosphate + Dethiobiotin (R03182, EC 6.3.3.3). Catalysed by dethiobiotin synthetase: bioD.
* (2R)-O-Phospho-3-sulfolactate => (2R)-3-Sulfolactate. (2R)-O-Phospho-3-sulfolactate + H2O <=> (2R)-3-Sulfolactate + Orthophosphate (R05789, EC 3.1.3.71). Catalysed by 2-phosphosulfolactate phosphatase: L3I90_13030.
* 3-Aminopropanal => beta-Alanine. 3-Aminopropanal + NAD+ + H2O <=> beta-Alanine + NADH + H+ (R00904, EC 1.2.1.3). Catalysed by aldehyde dehydrogenase (NAD+): L3I90_03375.
* gamma-L-Glutamyl-L-cysteine => Glutathione. ATP + gamma-L-Glutamyl-L-cysteine + Glycine <=> ADP + Orthophosphate + Glutathione (R00497, EC 6.3.2.3). Catalysed by glutathione synthase: gshB (L3I90_04535).
* Chorismate => 4-Amino-4-deoxychorismate. Chorismate + L-Glutamine <=> 4-Amino-4-deoxychorismate + L-Glutamate (R01716, EC 2.6.1.85). Catalysed by para-aminobenzoate synthetase: pabB (L3I90_06525).
* 4-Amino-4-deoxychorismate => 4-Aminobenzoate. 4-Amino-4-deoxychorismate <=> 4-Aminobenzoate + Pyruvate (R05553, EC 4.1.3.38). Catalysed by 4-amino-4-deoxychorismate lyase: L3I90_12535.
* Phytyl diphosphate + Homogentisate => 2-Methyl-6-phytylquinol. Phytyl diphosphate + Homogentisate <=> 2-Methyl-6-phytylquinol + Diphosphate + CO2 (R07500, EC 2.5.1.115). Catalysed by homogentisate phytyltransferase / homogentisate geranylgeranyltransferase: L3I90_10970.
* 2,3-Dimethyl-5-phytylquinol <=> gamma-Tocopherol (R07502, EC 5.5.1.24). Catalysed by tocopherol cyclase: L3I90_01335.
* gamma-Tocopherol => alpha-Tocopherol. S-Adenosyl-L-methionine + gamma-Tocopherol <=> S-Adenosyl-L-homocysteine + alpha-Tocopherol (R07236, EC 2.1.1.95). Catalysed by tocopherol O-methyltransferase: L3I90_10975.
* 2-Methyl-6-phytylquinol <=> delta-Tocopherol (R07503, EC 5.5.1.24). Catalysed by tocopherol cyclase: L3I90_01335.
* delta-Tocopherol => beta-Tocopherol. delta-Tocopherol + S-Adenosyl-L-methionine <=> beta-Tocopherol + S-Adenosyl-L-homocysteine (R07504, EC 2.1.1.95). Catalysed by tocopherol O-methyltransferase: L3I90_10975.
* Heme => Heme O. Heme + H2O + trans,trans-Farnesyl diphosphate <=> Heme O + Diphosphate (R07411, EC 2.5.1.141). Catalysed by heme o synthase: L3I90_15925.
* Heme O => Heme A. Heme O + H2O + 2 Acceptor <=> Heme A + 2 Reduced acceptor (R07412, EC 1.17.99.9). Catalysed by heme a synthase: L3I90_15920.
* GTP => 7,8-Dihydroneopterin 3'-triphosphate. GTP + H2O <=> 7,8-Dihydroneopterin 3'-triphosphate + Formate (R00424, EC 3.5.4.16). Catalysed by GTP cyclohydrolase IA: folE (L3I90_01345).
* 7,8-Dihydroneopterin 3'-triphosphate => 6-Pyruvoyltetrahydropterin. 7,8-Dihydroneopterin 3'-triphosphate <=> 6-Pyruvoyltetrahydropterin + Triphosphate (R04286, EC 4.2.3.12). Catalysed by 6-pyruvoyltetrahydropterin/6-carboxytetrahydropterin synthase: L3I90_09425, L3I90_11095.
* 4-Methyl-5-(2-phosphooxyethyl)thiazole + 4-Amino-5-hydroxymethyl-2-methylpyrimidine diphosphate => Thiamin monophosphate. 4-Amino-5-hydroxymethyl-2-methylpyrimidine diphosphate + 4-Methyl-5-(2-phosphooxyethyl)thiazole <=> Diphosphate + Thiamin monophosphate (R03223, EC 2.5.1.3). Catalysed by thiamine-phosphate pyrophosphorylase: L3I90_09980.
* NAD+ => NADP+. ATP + NAD+ <=> ADP + NADP+ (R00104, EC 2.7.1.23). Catalysed by NAD+ kinase: L3I90_01605, L3I90_16520.
* Tetrahydrofolate <=> THF-L-glutamate. ATP + Tetrahydrofolate + L-Glutamate <=> ADP + Orthophosphate + THF-L-glutamate (R00942, EC 6.3.2.17). Catalysed by dihydrofolate synthase / folylpolyglutamate synthase: L3I90_14390.
* UDP-glucuronate <=> UDP-D-galacturonate (R01385, EC 5.1.3.6). Catalysed by UDP-glucuronate 4-epimerase: L3I90_02860.
* Enzyme N6-(dihydrolipoyl)lysine <=> Enzyme N6-(lipoyl)lysine. Enzyme N6-(dihydrolipoyl)lysine + NAD+ <=> Enzyme N6-(lipoyl)lysine + NADH + H+ (R07618, EC 1.8.1.4). Catalysed by dihydrolipoyl dehydrogenase: lpdA (L3I90_09710).
* L-Methionine => S-Adenosyl-L-methionine. Orthophosphate + Diphosphate + S-Adenosyl-L-methionine <=> ATP + L-Methionine + H2O (R00177, EC 2.5.1.6). Catalysed by S-adenosylmethionine synthetase: metK (L3I90_00985).
* Cob(I)alamin => Cobamide coenzyme. ATP + Cob(I)alamin <=> Triphosphate + Cobamide coenzyme (R01492, EC 2.5.1.17). Catalysed by cob(I)alamin adenosyltransferase: L3I90_13995; cob(I)alamin adenosyltransferase: L3I90_02235, cobO.
* 3-(4-Hydroxyphenyl)pyruvate => Homogentisate. 3-(4-Hydroxyphenyl)pyruvate + Oxygen <=> Homogentisate + CO2 (R02521, EC 1.13.11.27). Catalysed by 4-hydroxyphenylpyruvate dioxygenase: hppD (L3I90_02130).
* L-Cysteine => [Enzyme]-S-sulfanylcysteine. [Enzyme]-cysteine + L-Cysteine <=> [Enzyme]-S-sulfanylcysteine + L-Alanine (R07460, EC 2.8.1.7). Catalysed by cysteine desulfurase: L3I90_01990, nifS (L3I90_03135), L3I90_13640.
* Octanoic acid => [Lipoyl-carrier protein E2]-N6-octanoyl-L-lysine. ATP + Octanoic acid + Lipoyl-carrier protein E2 <=> [Lipoyl-carrier protein E2]-N6-octanoyl-L-lysine + AMP + Diphosphate (R12429, EC 6.3.1.20). Catalysed by lipoate---protein ligase: L3I90_02365.
* THF-polyglutamate <=> THF-polyglutamate. ATP + THF-polyglutamate(n) + L-Glutamate <=> ADP + Orthophosphate + THF-polyglutamate(n+1) (R04241, EC 6.3.2.17). Catalysed by dihydrofolate synthase / folylpolyglutamate synthase: L3I90_14390.

## Other genes on the map
* folK (L3I90_06945): 2-amino-4-hydroxy-6-hydroxymethyldihydropteridine diphosphokinase [K00950; EC 2.7.6.3]

## Modules complete in this genome
* Adenine ribonucleotide biosynthesis, IMP => ADP,ATP (M00049)
* Pyrimidine ribonucleotide biosynthesis, UMP => UDP/UTP,CDP/CTP (M00052)
* NAD biosynthesis, aspartate => quinolinate => NAD (M00115)
* Coenzyme A biosynthesis, pantothenate => CoA (M00120)
* Heme biosynthesis, plants and bacteria, glutamate => heme (M00121)
* Lipoic acid biosynthesis, plants and bacteria, octanoyl-ACP => dihydrolipoyl-E2/H (M00881)
* Molybdenum cofactor biosynthesis, GTP => molybdenum cofactor (M00880)
* Phylloquinone biosynthesis, chorismate (+ phytyl-PP) => phylloquinol (M00932)
* Biotin biosynthesis, BioU pathway, pimeloyl-ACP/CoA => biotin (M00950)
